Beta oxidation of unsaturated fatty acids (n-9) (mitochondrial) in Homo sapiens
Subsystem of blankName (saracardoso/Metabolic_Models), a genome-scale metabolic model of Homo sapiens. It holds 21 reactions and 14 genes.

reaction | equation | compartment | EC | gene rule | PMID
MAR03218 | (13Z)-docosenoyl-CoA + FAD => FADH2 + trans,cis-2,13-docosadienoyl-CoA | mitochondria | 1.3.8.7, 1.3.8.8, 1.3.8.9, 1.3.99.- | ACADVL or ACADL or ACADM or ACAD9 | -
MAR03219 | H2O + trans,cis-2,13-docosadienoyl-CoA => 3(S)-hydroxy-13-cis-docosenoyl-CoA | mitochondria | 4.2.1.17 | HADHA and EHHADH and ECHS1 | -
MAR03220 | 3(S)-hydroxy-13-cis-docosenoyl-CoA + NAD+ => 3-oxo-13cis-docosenoyl-CoA + H+ + NADH | mitochondria | 1.1.1.35, 1.1.1.211 | HSD17B10 and HADHA and HADH | -
MAR03221 | 3-oxo-13cis-docosenoyl-CoA + CoA => (11Z)-eicosenoyl-CoA + acetyl-CoA | mitochondria | 2.3.1.16, 1.1.1.211 | HADHA and HADHB and ACAA2 | -
MAR03222 | (11Z)-eicosenoyl-CoA + FAD => FADH2 + trans,cis-2,11-eicosadienoyl-CoA | mitochondria | 1.3.8.7, 1.3.8.8, 1.3.8.9, 1.3.99.- | ACADVL or ACADL or ACADM or ACAD9 | -
MAR03223 | H2O + trans,cis-2,11-eicosadienoyl-CoA => 3(S)-hydroxy-11-cis-eicosenoyl-CoA | mitochondria | 4.2.1.17 | HADHA and EHHADH and ECHS1 | -
MAR03224 | 3(S)-hydroxy-11-cis-eicosenoyl-CoA + NAD+ => 3-oxo-11-cis-eicosenoyl-CoA + H+ + NADH | mitochondria | 1.1.1.35, 1.1.1.211 | HSD17B10 and HADHA and HADH | -
MAR03225 | 3-oxo-11-cis-eicosenoyl-CoA + CoA => acetyl-CoA + oleoyl-CoA | mitochondria | 2.3.1.16, 1.1.1.211 | HADHA and HADHB and ACAA2 | -
MAR03226 | FAD + oleoyl-CoA => FADH2 + trans,cis-octadeca-2,9-dienoyl-CoA | mitochondria | 1.3.8.7, 1.3.8.8, 1.3.8.9, 1.3.99.- | ACADVL or ACADL or ACADM or ACAD9 | -
MAR03227 | H2O + trans,cis-octadeca-2,9-dienoyl-CoA => (S)-3-hydroxyoleyleoyl-CoA | mitochondria | 4.2.1.17 | HADHA and EHHADH and ECHS1 | -
MAR03228 | (S)-3-hydroxyoleyleoyl-CoA + NAD+ => 3-oxooleoyl-CoA + H+ + NADH | mitochondria | 1.1.1.35, 1.1.1.211 | HSD17B10 and HADHA and HADH | -
MAR03229 | 3-oxooleoyl-CoA + CoA => 7-hexadecenoyl-CoA + acetyl-CoA | mitochondria | 2.3.1.16, 1.1.1.211 | HADHA and HADHB and ACAA2 | -
MAR03230 | 7-hexadecenoyl-CoA + FAD => FADH2 + trans,cis-hexadeca-2,7-dienoyl-CoA | mitochondria | 1.3.8.7, 1.3.8.8, 1.3.8.9, 1.3.99.- | ACADVL or ACADL or ACADM or ACAD9 | 1047780, 8973539, 11135616
MAR03231 | H2O + trans,cis-hexadeca-2,7-dienoyl-CoA => (S)-3-hydroxy-7-hexadecenoyl-CoA | mitochondria | 4.2.1.17 | HADHA and EHHADH and ECHS1 | 9920399, 10407780, 9568246, 7923814
MAR03232 | (S)-3-hydroxy-7-hexadecenoyl-CoA + NAD+ => 3-oxo-7-hexadecenoyl-CoA + H+ + NADH | mitochondria | 1.1.1.35, 1.1.1.211 | HSD17B10 and HADHA and HADH | 7923814, 8319713, 11427448, 9920399
MAR03233 | 3-oxo-7-hexadecenoyl-CoA + CoA => 5-tetradecenoyl-CoA + acetyl-CoA | mitochondria | 2.3.1.16, 1.1.1.211 | HADHA and HADHB and ACAA2 | 7923814, 9920399, 9568246
MAR03234 | 5-tetradecenoyl-CoA + FAD => FADH2 + trans,cis-myristo-2,5-dienoyl-CoA | mitochondria | 1.3.8.7, 1.3.8.8, 1.3.8.9, 1.3.99.- | ACADVL or ACADL or ACADM or ACAD9 | 1047780, 8973539, 11135616
MAR03235 | H2O + trans,cis-myristo-2,5-dienoyl-CoA => cis-(3S)-hydroxytetradec-5-enoyl-CoA | mitochondria | 4.2.1.17 | HADHA and EHHADH and ECHS1 | 9568246, 7923814, 9920399, 10407780
MAR03236 | cis-(3S)-hydroxytetradec-5-enoyl-CoA + NAD+ => 3-oxomyrist-5-enoyl-CoA + H+ + NADH | mitochondria | 1.1.1.35, 1.1.1.211 | HSD17B10 and HADHA and HADH | 8319713, 11427448, 9920399, 7923814
MAR03237 | 3-oxomyrist-5-enoyl-CoA + CoA => (3Z)-dodecenoyl-CoA + acetyl-CoA | mitochondria | 2.3.1.16, 1.1.1.211 | HADHA and HADHB and ACAA2 | 9920399, 9568246, 7923814
MAR03239 | (2E)-dodecenoyl-CoA <=> (3Z)-dodecenoyl-CoA | mitochondria | 5.3.3.8, 5.3.3.- | ECH1 or ECI1 or ECI2 | 8486162

Genes: ACADVL, ACADL, ACADM, ACAD9, HADHA, EHHADH, ECHS1, HSD17B10, HADH, HADHB, ACAA2, ECH1, ECI1, ECI2